A KEGG organism pathway
Organism: Gimesia aquarii (Prokaryotes > Bacteria > Planctomycetota > Gimesia)
Genes are placed on KEGG's reference pathway by orthology. The organism may not use every step.
Only part of this genome's gene assignments is listed here. (part 1 of 6)

Reaction sequence 1:
Step 1: Acetyl-[acyl-carrier protein] + Malonyl-[acyl-carrier protein] <=> Acetoacetyl-[acp]. Acetyl-[acyl-carrier protein] + Malonyl-[acyl-carrier protein] <=> Acetoacetyl-[acp] + CO2 + Acyl-carrier protein (R04355, EC 2.3.1.179). Catalysed by 3-oxoacyl-[acyl-carrier-protein] synthase II: fabF_1 (V144x_04310), fabF_2 (V144x_22390), fabF_3 (V144x_28260), fabF_4 (V144x_33830), fabF_5 (V144x_45470), fabF_6 (V144x_45480).
Step 2: Acetoacetyl-[acp] <=> (3R)-3-Hydroxybutanoyl-[acyl-carrier protein]. (3R)-3-Hydroxybutanoyl-[acyl-carrier protein] + NADP+ <=> Acetoacetyl-[acp] + NADPH + H+ (R04533, EC 1.1.1.100). Catalysed by 3-oxoacyl-[acyl-carrier protein] reductase: fabG_1 (V144x_04280), phbB (V144x_12600), fabG_10 (V144x_44120).
Step 3: (3R)-3-Hydroxybutanoyl-[acyl-carrier protein] <=> But-2-enoyl-[acyl-carrier protein]. (3R)-3-Hydroxybutanoyl-[acyl-carrier protein] <=> But-2-enoyl-[acyl-carrier protein] + H2O (R04428, EC 4.2.1.59). Catalysed by 3-hydroxyacyl-[acyl-carrier-protein] dehydratase: fabZ_1 (V144x_04270), fabZ_2 (V144x_04300), fabZ_3 (V144x_22430), fabZ_4 (V144x_55430).
Step 4: But-2-enoyl-[acyl-carrier protein] <=> Butyryl-[acp]. Butyryl-[acp] + NAD+ <=> But-2-enoyl-[acyl-carrier protein] + NADH + H+ (R04429, EC 1.3.1.9). Catalysed by enoyl-[acyl-carrier protein] reductase I: fabI_1 (V144x_14610), fabI_2 (V144x_33720). Alternatively: Butyryl-[acp] + NADP+ <=> But-2-enoyl-[acyl-carrier protein] + NADPH + H+ (R04430, EC 1.3.1.10). Catalysed by enoyl-[acyl-carrier protein] reductase I: fabI_1, fabI_2.
Step 5: Butyryl-[acp] + Malonyl-[acyl-carrier protein] <=> 3-Oxohexanoyl-[acp]. Butyryl-[acp] + Malonyl-[acyl-carrier protein] <=> 3-Oxohexanoyl-[acp] + CO2 + Acyl-carrier protein (R04952, EC 2.3.1.179). Catalysed by 3-oxoacyl-[acyl-carrier-protein] synthase II: fabF_1, fabF_2, fabF_3, fabF_4, fabF_5, fabF_6.
Step 6: 3-Oxohexanoyl-[acp] <=> (3R)-3-Hydroxyhexanoyl-[acyl-carrier protein]. (3R)-3-Hydroxyhexanoyl-[acyl-carrier protein] + NADP+ <=> 3-Oxohexanoyl-[acp] + NADPH + H+ (R04953, EC 1.1.1.100). Catalysed by 3-oxoacyl-[acyl-carrier protein] reductase: fabG_1, phbB, fabG_10.
Step 7: (3R)-3-Hydroxyhexanoyl-[acyl-carrier protein] <=> trans-Hex-2-enoyl-[acp]. (3R)-3-Hydroxyhexanoyl-[acyl-carrier protein] <=> trans-Hex-2-enoyl-[acp] + H2O (R04954, EC 4.2.1.59). Catalysed by 3-hydroxyacyl-[acyl-carrier-protein] dehydratase: fabZ_1, fabZ_2, fabZ_3, fabZ_4.
Step 8: trans-Hex-2-enoyl-[acp] <=> Hexanoyl-[acp]. Hexanoyl-[acp] + NAD+ <=> trans-Hex-2-enoyl-[acp] + NADH + H+ (R04955, EC 1.3.1.9). Catalysed by enoyl-[acyl-carrier protein] reductase I: fabI_1, fabI_2. Alternatively: Hexanoyl-[acp] + NADP+ <=> trans-Hex-2-enoyl-[acp] + NADPH + H+ (R04956, EC 1.3.1.10). Catalysed by enoyl-[acyl-carrier protein] reductase I: fabI_1, fabI_2.
Step 9: Hexanoyl-[acp] + Malonyl-[acyl-carrier protein] <=> 3-Oxooctanoyl-[acp]. Hexanoyl-[acp] + Malonyl-[acyl-carrier protein] <=> 3-Oxooctanoyl-[acp] + CO2 + Acyl-carrier protein (R04957, EC 2.3.1.179). Catalysed by 3-oxoacyl-[acyl-carrier-protein] synthase II: fabF_1, fabF_2, fabF_3, fabF_4, fabF_5, fabF_6.
Step 10: 3-Oxooctanoyl-[acp] <=> (3R)-3-Hydroxyoctanoyl-[acyl-carrier protein]. (3R)-3-Hydroxyoctanoyl-[acyl-carrier protein] + NADP+ <=> 3-Oxooctanoyl-[acp] + NADPH + H+ (R04536, EC 1.1.1.100). Catalysed by 3-oxoacyl-[acyl-carrier protein] reductase: fabG_1, phbB, fabG_10.
Step 11: (3R)-3-Hydroxyoctanoyl-[acyl-carrier protein] <=> trans-Oct-2-enoyl-[acp]. (3R)-3-Hydroxyoctanoyl-[acyl-carrier protein] <=> trans-Oct-2-enoyl-[acp] + H2O (R04537, EC 4.2.1.59). Catalysed by 3-hydroxyacyl-[acyl-carrier-protein] dehydratase: fabZ_1, fabZ_2, fabZ_3, fabZ_4.
Step 12: trans-Oct-2-enoyl-[acp] <=> Octanoyl-[acp]. Octanoyl-[acp] + NAD+ <=> trans-Oct-2-enoyl-[acp] + NADH + H+ (R04958, EC 1.3.1.9). Catalysed by enoyl-[acyl-carrier protein] reductase I: fabI_1, fabI_2. Alternatively: Octanoyl-[acp] + NADP+ <=> trans-Oct-2-enoyl-[acp] + NADPH + H+ (R04959, EC 1.3.1.10). Catalysed by enoyl-[acyl-carrier protein] reductase I: fabI_1, fabI_2.
Step 13: Octanoyl-[acp] + Malonyl-[acyl-carrier protein] <=> 3-Oxodecanoyl-[acp]. Octanoyl-[acp] + Malonyl-[acyl-carrier protein] <=> 3-Oxodecanoyl-[acp] + CO2 + Acyl-carrier protein (R04960, EC 2.3.1.179). Catalysed by 3-oxoacyl-[acyl-carrier-protein] synthase II: fabF_1, fabF_2, fabF_3, fabF_4, fabF_5, fabF_6.
Step 14: 3-Oxodecanoyl-[acp] <=> (3R)-3-Hydroxydecanoyl-[acyl-carrier protein]. (3R)-3-Hydroxydecanoyl-[acyl-carrier protein] + NADP+ <=> 3-Oxodecanoyl-[acp] + NADPH (R04534, EC 1.1.1.100). Catalysed by 3-oxoacyl-[acyl-carrier protein] reductase: fabG_1, phbB, fabG_10.
Step 15: (3R)-3-Hydroxydecanoyl-[acyl-carrier protein] <=> trans-Dec-2-enoyl-[acp]. (3R)-3-Hydroxydecanoyl-[acyl-carrier protein] <=> trans-Dec-2-enoyl-[acp] + H2O (R04535, EC 4.2.1.59). Catalysed by 3-hydroxyacyl-[acyl-carrier-protein] dehydratase: fabZ_1, fabZ_2, fabZ_3, fabZ_4.
Step 16: trans-Dec-2-enoyl-[acp] <=> Decanoyl-[acp]. Decanoyl-[acp] + NAD+ <=> trans-Dec-2-enoyl-[acp] + NADH + H+ (R04961, EC 1.3.1.9). Catalysed by enoyl-[acyl-carrier protein] reductase I: fabI_1, fabI_2. Alternatively: Decanoyl-[acp] + NADP+ <=> trans-Dec-2-enoyl-[acp] + NADPH + H+ (R04962, EC 1.3.1.10). Catalysed by enoyl-[acyl-carrier protein] reductase I: fabI_1, fabI_2.
Step 17: Decanoyl-[acp] + Malonyl-[acyl-carrier protein] <=> 3-Oxododecanoyl-[acp]. Decanoyl-[acp] + Malonyl-[acyl-carrier protein] <=> 3-Oxododecanoyl-[acp] + CO2 + Acyl-carrier protein (R04963, EC 2.3.1.179). Catalysed by 3-oxoacyl-[acyl-carrier-protein] synthase II: fabF_1, fabF_2, fabF_3, fabF_4, fabF_5, fabF_6.
Step 18: 3-Oxododecanoyl-[acp] <=> (3R)-3-Hydroxydodecanoyl-[acyl-carrier protein]. (3R)-3-Hydroxydodecanoyl-[acyl-carrier protein] + NADP+ <=> 3-Oxododecanoyl-[acp] + NADPH + H+ (R04964, EC 1.1.1.100). Catalysed by 3-oxoacyl-[acyl-carrier protein] reductase: fabG_1, phbB, fabG_10.
Step 19: (3R)-3-Hydroxydodecanoyl-[acyl-carrier protein] <=> trans-Dodec-2-enoyl-[acp]. (3R)-3-Hydroxydodecanoyl-[acyl-carrier protein] <=> trans-Dodec-2-enoyl-[acp] + H2O (R04965, EC 4.2.1.59). Catalysed by 3-hydroxyacyl-[acyl-carrier-protein] dehydratase: fabZ_1, fabZ_2, fabZ_3, fabZ_4.
Step 20: trans-Dodec-2-enoyl-[acp] <=> Dodecanoyl-[acyl-carrier protein]. Dodecanoyl-[acyl-carrier protein] + NAD+ <=> trans-Dodec-2-enoyl-[acp] + NADH + H+ (R04724, EC 1.3.1.9). Catalysed by enoyl-[acyl-carrier protein] reductase I: fabI_1, fabI_2. Alternatively: Dodecanoyl-[acyl-carrier protein] + NADP+ <=> trans-Dodec-2-enoyl-[acp] + NADPH + H+ (R04725, EC 1.3.1.10). Catalysed by enoyl-[acyl-carrier protein] reductase I: fabI_1, fabI_2.
Step 21: Dodecanoyl-[acyl-carrier protein] + Malonyl-[acyl-carrier protein] <=> 3-Oxotetradecanoyl-[acp]. Dodecanoyl-[acyl-carrier protein] + Malonyl-[acyl-carrier protein] <=> 3-Oxotetradecanoyl-[acp] + CO2 + Acyl-carrier protein (R04726, EC 2.3.1.179). Catalysed by 3-oxoacyl-[acyl-carrier-protein] synthase II: fabF_1, fabF_2, fabF_3, fabF_4, fabF_5, fabF_6.
Step 22: 3-Oxotetradecanoyl-[acp] <=> (3R)-3-Hydroxytetradecanoyl-[acyl-carrier protein]. (3R)-3-Hydroxytetradecanoyl-[acyl-carrier protein] + NADP+ <=> 3-Oxotetradecanoyl-[acp] + NADPH + H+ (R04566, EC 1.1.1.100). Catalysed by 3-oxoacyl-[acyl-carrier protein] reductase: fabG_1, phbB, fabG_10.
Step 23: (3R)-3-Hydroxytetradecanoyl-[acyl-carrier protein] <=> trans-Tetradec-2-enoyl-[acp]. (3R)-3-Hydroxytetradecanoyl-[acyl-carrier protein] <=> trans-Tetradec-2-enoyl-[acp] + H2O (R04568, EC 4.2.1.59). Catalysed by 3-hydroxyacyl-[acyl-carrier-protein] dehydratase: fabZ_1, fabZ_2, fabZ_3, fabZ_4.
Step 24: trans-Tetradec-2-enoyl-[acp] <=> Tetradecanoyl-[acp]. Tetradecanoyl-[acp] + NAD+ <=> trans-Tetradec-2-enoyl-[acp] + NADH + H+ (R04966, EC 1.3.1.9). Catalysed by enoyl-[acyl-carrier protein] reductase I: fabI_1, fabI_2. Alternatively: Tetradecanoyl-[acp] + NADP+ <=> trans-Tetradec-2-enoyl-[acp] + NADPH + H+ (R04967, EC 1.3.1.10). Catalysed by enoyl-[acyl-carrier protein] reductase I: fabI_1, fabI_2.
Step 25: Tetradecanoyl-[acp] + Malonyl-[acyl-carrier protein] <=> 3-Oxohexadecanoyl-[acp]. Tetradecanoyl-[acp] + Malonyl-[acyl-carrier protein] <=> 3-Oxohexadecanoyl-[acp] + CO2 + Acyl-carrier protein (R04968, EC 2.3.1.179). Catalysed by 3-oxoacyl-[acyl-carrier-protein] synthase II: fabF_1, fabF_2, fabF_3, fabF_4, fabF_5, fabF_6.
Step 26: 3-Oxohexadecanoyl-[acp] <=> (3R)-3-Hydroxypalmitoyl-[acyl-carrier protein]. (3R)-3-Hydroxypalmitoyl-[acyl-carrier protein] + NADP+ <=> 3-Oxohexadecanoyl-[acp] + NADPH + H+ (R04543, EC 1.1.1.100). Catalysed by 3-oxoacyl-[acyl-carrier protein] reductase: fabG_1, phbB, fabG_10.
Step 27: (3R)-3-Hydroxypalmitoyl-[acyl-carrier protein] <=> trans-Hexadec-2-enoyl-[acp]. (3R)-3-Hydroxypalmitoyl-[acyl-carrier protein] <=> trans-Hexadec-2-enoyl-[acp] + H2O (R04544, EC 4.2.1.59). Catalysed by 3-hydroxyacyl-[acyl-carrier-protein] dehydratase: fabZ_1, fabZ_2, fabZ_3, fabZ_4.
Step 28: trans-Hexadec-2-enoyl-[acp] <=> Hexadecanoyl-[acp]. Hexadecanoyl-[acp] + NAD+ <=> trans-Hexadec-2-enoyl-[acp] + NADH + H+ (R04969, EC 1.3.1.9). Catalysed by enoyl-[acyl-carrier protein] reductase I: fabI_1, fabI_2. Alternatively: Hexadecanoyl-[acp] + NADP+ <=> trans-Hexadec-2-enoyl-[acp] + NADPH + H+ (R04970, EC 1.3.1.10). Catalysed by enoyl-[acyl-carrier protein] reductase I: fabI_1, fabI_2.

Reaction sequence 2:
Step 1: beta-D-Glucose 6-phosphate <=> D-Glucono-1,5-lactone 6-phosphate. beta-D-Glucose 6-phosphate + NADP+ <=> D-Glucono-1,5-lactone 6-phosphate + NADPH + H+ (R02736, EC 1.1.1.363, 1.1.1.49). Catalysed by glucose-6-phosphate 1-dehydrogenase: zwf (V144x_09310). Alternatively: beta-D-Glucose 6-phosphate + NAD+ <=> D-Glucono-1,5-lactone 6-phosphate + NADH + H+ (R10907, EC 1.1.1.363). Catalysed by glucose-6-phosphate 1-dehydrogenase: zwf.
Step 2: D-Glucono-1,5-lactone 6-phosphate <=> 6-Phospho-D-gluconate. D-Glucono-1,5-lactone 6-phosphate + H2O <=> 6-Phospho-D-gluconate (R02035, EC 3.1.1.31). Catalysed by 6-phosphogluconolactonase: pgl_1 (V144x_15450), pgl_2 (V144x_25530), pgl_3 (V144x_36070), pgl_4 (V144x_54920).
Step 3: 6-Phospho-D-gluconate <=> D-Ribulose 5-phosphate. 6-Phospho-D-gluconate + NADP+ <=> D-Ribulose 5-phosphate + CO2 + NADPH + H+ (R01528, EC 1.1.1.44). Catalysed by 6-phosphogluconate dehydrogenase: gndA (V144x_36150). Alternatively: 6-Phospho-D-gluconate + NAD+ <=> D-Ribulose 5-phosphate + CO2 + NADH + H+ (R10221, EC 1.1.1.343). Catalysed by 6-phosphogluconate dehydrogenase: gndA.
Step 4: D-Ribulose 5-phosphate <=> D-Xylulose 5-phosphate (R01529, EC 5.1.3.1). Catalysed by ribulose-phosphate 3-epimerase: rpe (V144x_33590).
Step 5: From the product of step 3: D-Ribulose 5-phosphate <=> D-Ribose 5-phosphate. D-Ribose 5-phosphate <=> D-Ribulose 5-phosphate (R01056, EC 5.3.1.6). Catalysed by ribose 5-phosphate isomerase B: ywlF_1 (V144x_45790), ywlF_2 (V144x_50490).
Step 6: D-Ribose 5-phosphate + D-Xylulose 5-phosphate <=> Sedoheptulose 7-phosphate + D-Glyceraldehyde 3-phosphate. Sedoheptulose 7-phosphate + D-Glyceraldehyde 3-phosphate <=> D-Ribose 5-phosphate + D-Xylulose 5-phosphate (R01641, EC 2.2.1.1). Catalysed by transketolase: tktA (V144x_07480), dxs_1 (V144x_07490).
Step 7: Sedoheptulose 7-phosphate + D-Glyceraldehyde 3-phosphate <=> D-Erythrose 4-phosphate + D-Fructose 6-phosphate (R08575, EC 2.2.1.2). Catalysed by transaldolase: tal_2 (V144x_43460).
Step 8: D-Erythrose 4-phosphate + D-Xylulose 5-phosphate <=> D-Fructose 6-phosphate + D-Glyceraldehyde 3-phosphate. D-Fructose 6-phosphate + D-Glyceraldehyde 3-phosphate <=> D-Erythrose 4-phosphate + D-Xylulose 5-phosphate (R01067, EC 2.2.1.1). Catalysed by transketolase: tktA, dxs_1.
Step 9: D-Fructose 6-phosphate <=> alpha-D-Glucose 6-phosphate. alpha-D-Glucose 6-phosphate <=> D-Fructose 6-phosphate (R13199, EC 5.3.1.9). Catalysed by glucose-6-phosphate isomerase: pgi (V144x_55440).
Step 10: alpha-D-Glucose 6-phosphate <=> beta-D-Glucose 6-phosphate (R02739, EC 5.3.1.9). Catalysed by glucose-6-phosphate isomerase: pgi.

Reaction sequence 3:
Step 1: Pyruvate <=> (S)-2-Acetolactate. (S)-2-Acetolactate + CO2 <=> 2 Pyruvate (R00226, EC 2.2.1.6). Catalysed by acetolactate synthase I/II/III large subunit: ilvG (V144x_03670); acetolactate synthase I/III small subunit: ilvH (V144x_28780).
Step 2: (S)-2-Acetolactate <=> 3-Hydroxy-3-methyl-2-oxobutanoic acid (R05071, EC 1.1.1.86). Catalysed by ketol-acid reductoisomerase: ilvC (V144x_28770).
Step 3: 3-Hydroxy-3-methyl-2-oxobutanoic acid => (R)-2,3-Dihydroxy-3-methylbutanoate. (R)-2,3-Dihydroxy-3-methylbutanoate + NADP+ <=> 3-Hydroxy-3-methyl-2-oxobutanoic acid + NADPH + H+ (R04440, EC 1.1.1.86). Catalysed by ketol-acid reductoisomerase: ilvC.
Alternative to steps 2-3: (S)-2-Acetolactate => (R)-2,3-Dihydroxy-3-methylbutanoate. (R)-2,3-Dihydroxy-3-methylbutanoate + NADP+ <=> (S)-2-Acetolactate + NADPH + H+ (R04439, EC 1.1.1.86). Catalysed by ketol-acid reductoisomerase: ilvC.
Step 4: (R)-2,3-Dihydroxy-3-methylbutanoate <=> 3-Methyl-2-oxobutanoic acid. (R)-2,3-Dihydroxy-3-methylbutanoate <=> 3-Methyl-2-oxobutanoic acid + H2O (R04441, EC 4.2.1.9). Catalysed by dihydroxy-acid dehydratase: ilvD_1 (V144x_04710), ilvD_2 (V144x_24740).
Step 5: 3-Methyl-2-oxobutanoic acid <=> L-Valine. L-Valine + 2-Oxoglutarate <=> 3-Methyl-2-oxobutanoic acid + L-Glutamate (R01214, EC 2.6.1.42). Catalysed by branched-chain amino acid aminotransferase: ilvE_1 (V144x_20030), dat (V144x_29530), ilvE_2 (V144x_56080).
Step 6: New starting compound: 2-Oxobutanoate <=> (S)-2-Aceto-2-hydroxybutanoate. Pyruvate + 2-Oxobutanoate <=> (S)-2-Aceto-2-hydroxybutanoate + CO2 (R08648, EC 2.2.1.6). Catalysed by acetolactate synthase I/II/III large subunit: ilvG; acetolactate synthase I/III small subunit: ilvH.
Step 7: (S)-2-Aceto-2-hydroxybutanoate <=> (R)-3-Hydroxy-3-methyl-2-oxopentanoate (R05069, EC 1.1.1.86). Catalysed by ketol-acid reductoisomerase: ilvC.
Step 8: (R)-3-Hydroxy-3-methyl-2-oxopentanoate => (R)-2,3-Dihydroxy-3-methylpentanoate. (R)-2,3-Dihydroxy-3-methylpentanoate + NADP+ <=> (R)-3-Hydroxy-3-methyl-2-oxopentanoate + NADPH + H+ (R05068, EC 1.1.1.86). Catalysed by ketol-acid reductoisomerase: ilvC.
Step 9: (R)-2,3-Dihydroxy-3-methylpentanoate <=> (S)-3-Methyl-2-oxopentanoic acid. (R)-2,3-Dihydroxy-3-methylpentanoate <=> (S)-3-Methyl-2-oxopentanoic acid + H2O (R05070, EC 4.2.1.9). Catalysed by dihydroxy-acid dehydratase: ilvD_1, ilvD_2.
Step 10: (S)-3-Methyl-2-oxopentanoic acid <=> L-Isoleucine. L-Isoleucine + 2-Oxoglutarate <=> (S)-3-Methyl-2-oxopentanoic acid + L-Glutamate (R02199, EC 2.6.1.42). Catalysed by branched-chain amino acid aminotransferase: ilvE_1, dat, ilvE_2.

Reaction sequence 4:
Step 1: 5-Phospho-alpha-D-ribose 1-diphosphate + L-Glutamine <=> 5-Phosphoribosylamine. 5-Phosphoribosylamine + Diphosphate + L-Glutamate <=> L-Glutamine + 5-Phospho-alpha-D-ribose 1-diphosphate + H2O (R01072, EC 2.4.2.14). Catalysed by amidophosphoribosyltransferase: purF (V144x_06720).
Step 2: 5-Phosphoribosylamine <=> 5'-Phosphoribosylglycinamide. ATP + 5-Phosphoribosylamine + Glycine <=> ADP + Orthophosphate + 5'-Phosphoribosylglycinamide (R04144, EC 6.3.4.13). Catalysed by phosphoribosylamine---glycine ligase: purD (V144x_36600).
Step 3: 5'-Phosphoribosylglycinamide <=> 5'-Phosphoribosyl-N-formylglycinamide. 10-Formyltetrahydrofolate + 5'-Phosphoribosylglycinamide <=> Tetrahydrofolate + 5'-Phosphoribosyl-N-formylglycinamide (R04325, EC 2.1.2.2). Catalysed by phosphoribosylglycinamide formyltransferase 1: purN (V144x_11600).
Step 4: 5'-Phosphoribosyl-N-formylglycinamide <=> 2-(Formamido)-N1-(5'-phosphoribosyl)acetamidine. ATP + 5'-Phosphoribosyl-N-formylglycinamide + L-Glutamine + H2O <=> ADP + Orthophosphate + 2-(Formamido)-N1-(5'-phosphoribosyl)acetamidine + L-Glutamate (R04463, EC 6.3.5.3). Catalysed by phosphoribosylformylglycinamidine synthase subunit PurQ / glutaminase: purQ (V144x_23500); phosphoribosylformylglycinamidine synthase subunit PurSL: purL (V144x_46430).
Step 5: 2-(Formamido)-N1-(5'-phosphoribosyl)acetamidine <=> Aminoimidazole ribotide. ATP + 2-(Formamido)-N1-(5'-phosphoribosyl)acetamidine <=> ADP + Orthophosphate + Aminoimidazole ribotide (R04208, EC 6.3.3.1). Catalysed by phosphoribosylformylglycinamidine cyclo-ligase: purM (V144x_52200).
Step 6: Aminoimidazole ribotide <=> 5-Carboxyamino-1-(5-phospho-D-ribosyl)imidazole. ATP + Aminoimidazole ribotide + HCO3- <=> ADP + Orthophosphate + 5-Carboxyamino-1-(5-phospho-D-ribosyl)imidazole (R07404, EC 6.3.4.18). Catalysed by 5-(carboxyamino)imidazole ribonucleotide synthase: purK (V144x_50790).
Step 7: 5-Carboxyamino-1-(5-phospho-D-ribosyl)imidazole <=> 1-(5-Phospho-D-ribosyl)-5-amino-4-imidazolecarboxylate (R07405, EC 5.4.99.18). Catalysed by 5-(carboxyamino)imidazole ribonucleotide mutase: purE (V144x_50780).
Step 8: 1-(5-Phospho-D-ribosyl)-5-amino-4-imidazolecarboxylate <=> 1-(5'-Phosphoribosyl)-5-amino-4-(N-succinocarboxamide)-imidazole. ATP + 1-(5-Phospho-D-ribosyl)-5-amino-4-imidazolecarboxylate + L-Aspartate <=> ADP + Orthophosphate + 1-(5'-Phosphoribosyl)-5-amino-4-(N-succinocarboxamide)-imidazole (R04591, EC 6.3.2.6). Catalysed by phosphoribosylaminoimidazole-succinocarboxamide synthase: purC (V144x_51510).
Step 9: 1-(5'-Phosphoribosyl)-5-amino-4-(N-succinocarboxamide)-imidazole <=> 1-(5'-Phosphoribosyl)-5-amino-4-imidazolecarboxamide. 1-(5'-Phosphoribosyl)-5-amino-4-(N-succinocarboxamide)-imidazole <=> Fumarate + 1-(5'-Phosphoribosyl)-5-amino-4-imidazolecarboxamide (R04559, EC 4.3.2.2). Catalysed by adenylosuccinate lyase: purB (V144x_12040).
Step 10: 1-(5'-Phosphoribosyl)-5-amino-4-imidazolecarboxamide <=> 1-(5'-Phosphoribosyl)-5-formamido-4-imidazolecarboxamide. 10-Formyltetrahydrofolate + 1-(5'-Phosphoribosyl)-5-amino-4-imidazolecarboxamide <=> Tetrahydrofolate + 1-(5'-Phosphoribosyl)-5-formamido-4-imidazolecarboxamide (R04560, EC 2.1.2.3). Catalysed by phosphoribosylaminoimidazolecarboxamide formyltransferase / IMP cyclohydrolase: purH (V144x_25660).
Step 11: 1-(5'-Phosphoribosyl)-5-formamido-4-imidazolecarboxamide <=> IMP. IMP + H2O <=> 1-(5'-Phosphoribosyl)-5-formamido-4-imidazolecarboxamide (R01127, EC 3.5.4.10). Catalysed by phosphoribosylaminoimidazolecarboxamide formyltransferase / IMP cyclohydrolase: purH.

Reaction sequence 5:
Step 1: L-Aspartate <=> 4-Phospho-L-aspartate. ATP + L-Aspartate <=> ADP + 4-Phospho-L-aspartate (R00480, EC 2.7.2.4). Catalysed by aspartate kinase: lysC (V144x_34310).
Step 2: 4-Phospho-L-aspartate <=> L-Aspartate 4-semialdehyde. L-Aspartate 4-semialdehyde + Orthophosphate + NADP+ <=> 4-Phospho-L-aspartate + NADPH + H+ (R02291, EC 1.2.1.11). Catalysed by aspartate-semialdehyde dehydrogenase: asd2 (V144x_36620).
Step 3: L-Aspartate 4-semialdehyde <=> (2S,4S)-4-Hydroxy-2,3,4,5-tetrahydrodipicolinate. L-Aspartate 4-semialdehyde + Pyruvate <=> (2S,4S)-4-Hydroxy-2,3,4,5-tetrahydrodipicolinate + H2O (R10147, EC 4.3.3.7). Catalysed by 4-hydroxy-tetrahydrodipicolinate synthase: dapA_4 (V144x_42010).
Step 4: (2S,4S)-4-Hydroxy-2,3,4,5-tetrahydrodipicolinate <=> 2,3,4,5-Tetrahydrodipicolinate. 2,3,4,5-Tetrahydrodipicolinate + NAD+ + H2O <=> (2S,4S)-4-Hydroxy-2,3,4,5-tetrahydrodipicolinate + NADH + H+ (R04198, EC 1.17.1.8). Catalysed by 4-hydroxy-tetrahydrodipicolinate reductase: dapB (V144x_52410). Alternatively: 2,3,4,5-Tetrahydrodipicolinate + NADP+ + H2O <=> (2S,4S)-4-Hydroxy-2,3,4,5-tetrahydrodipicolinate + NADPH + H+ (R04199, EC 1.17.1.8). Catalysed by 4-hydroxy-tetrahydrodipicolinate reductase: dapB.
Step 5: 2,3,4,5-Tetrahydrodipicolinate <=> LL-2,6-Diaminoheptanedioate. LL-2,6-Diaminoheptanedioate + 2-Oxoglutarate <=> 2,3,4,5-Tetrahydrodipicolinate + L-Glutamate + H2O (R07613, EC 2.6.1.83). Catalysed by LL-diaminopimelate aminotransferase: dapL (V144x_58170).
Step 6: LL-2,6-Diaminoheptanedioate <=> meso-2,6-Diaminoheptanedioate (R02735, EC 5.1.1.7). Catalysed by diaminopimelate epimerase: dapF (V144x_06100).
Step 7: meso-2,6-Diaminoheptanedioate <=> L-Lysine. meso-2,6-Diaminoheptanedioate <=> L-Lysine + CO2 (R00451, EC 4.1.1.20). Catalysed by diaminopimelate decarboxylase: lysA (V144x_36630).

Reaction sequence 6:
Step 1: ADP <=> dADP. dADP + Thioredoxin disulfide + H2O <=> Thioredoxin + ADP (R02017, EC 1.17.4.1). Catalysed by ribonucleoside-diphosphate reductase alpha chain: nrdA (V144x_49350); ribonucleoside-diphosphate reductase beta chain: nrdB (V144x_49340).
Step 2: dADP <=> dATP. ATP + dADP <=> ADP + dATP (R01137, EC 2.7.4.6). Catalysed by nucleoside-diphosphate kinase: ndk (V144x_44150).
Step 3: New starting compound: GDP <=> dGDP. dGDP + Thioredoxin disulfide + H2O <=> GDP + Thioredoxin (R02019, EC 1.17.4.1). Catalysed by ribonucleoside-diphosphate reductase alpha chain: nrdA; ribonucleoside-diphosphate reductase beta chain: nrdB.
Step 4: dGDP <=> dGTP. ATP + dGDP <=> ADP + dGTP (R01857, EC 2.7.4.6). Catalysed by nucleoside-diphosphate kinase: ndk.
Step 5: New starting compound: CDP <=> dCDP. dCDP + Thioredoxin disulfide + H2O <=> Thioredoxin + CDP (R02024, EC 1.17.4.1). Catalysed by ribonucleoside-diphosphate reductase alpha chain: nrdA; ribonucleoside-diphosphate reductase beta chain: nrdB.
Step 6: dCDP <=> dCTP. ATP + dCDP <=> ADP + dCTP (R02326, EC 2.7.4.6). Catalysed by nucleoside-diphosphate kinase: ndk.
Step 7: New starting compound: UDP <=> dUDP. dUDP + Thioredoxin disulfide + H2O <=> Thioredoxin + UDP (R02018, EC 1.17.4.1). Catalysed by ribonucleoside-diphosphate reductase alpha chain: nrdA; ribonucleoside-diphosphate reductase beta chain: nrdB.
Step 8: dUDP <=> dUTP. ATP + dUDP <=> ADP + dUTP (R02331, EC 2.7.4.6). Catalysed by nucleoside-diphosphate kinase: ndk.

Reaction sequence 7 (genes listed for only part of it):
Step 1: alpha-D-Glucose <=> alpha-D-Glucose 6-phosphate. ATP + alpha-D-Glucose <=> ADP + alpha-D-Glucose 6-phosphate (R01786, EC 2.7.1.2). Catalysed by glucokinase: glcK_1 (V144x_06160), glcK_2 (V144x_10570), glcK_3 (V144x_41330).
Step 2: alpha-D-Glucose 6-phosphate <=> D-Fructose 6-phosphate. Reaction R13199 (pgi), as in step 9 of reaction sequence 2.
Step 3: D-Fructose 6-phosphate <=> D-Fructose 1,6-bisphosphate. ATP + D-Fructose 6-phosphate <=> ADP + D-Fructose 1,6-bisphosphate (R00756, EC 2.7.1.11). Catalysed by ATP-dependent phosphofructokinase / diphosphate-dependent phosphofructokinase: pfkA1_1 (V144x_29650), pfkA1_2 (V144x_36130), pfp (V144x_54630).
Step 4: D-Fructose 1,6-bisphosphate <=> Glycerone phosphate + D-Glyceraldehyde 3-phosphate (R01068, EC 4.1.2.13). Catalysed by fructose-bisphosphate aldolase, class II: fba (V144x_48320).
Step 5: Glycerone phosphate <=> D-Glyceraldehyde 3-phosphate. Reaction R01015.
Step 6: D-Glyceraldehyde 3-phosphate <=> 3-Phospho-D-glyceroyl phosphate. D-Glyceraldehyde 3-phosphate + Orthophosphate + NAD+ <=> 3-Phospho-D-glyceroyl phosphate + NADH + H+ (R01061, EC 1.2.1.12). Catalysed by glyceraldehyde 3-phosphate dehydrogenase (phosphorylating): gapA (V144x_33580).
Step 7: 3-Phospho-D-glyceroyl phosphate <=> 3-Phospho-D-glycerate. ATP + 3-Phospho-D-glycerate <=> ADP + 3-Phospho-D-glyceroyl phosphate (R01512, EC 2.7.2.3). Catalysed by phosphoglycerate kinase: pgk (V144x_52440).
Step 8: 3-Phospho-D-glycerate <=> 2-Phospho-D-glycerate. Reaction R01518.
Step 9: 2-Phospho-D-glycerate <=> Phosphoenolpyruvate. 2-Phospho-D-glycerate <=> Phosphoenolpyruvate + H2O (R00658, EC 4.2.1.11). Catalysed by enolase 1/2/3: eno_1 (V144x_03390), eno_2 (V144x_25770).
Step 10: Phosphoenolpyruvate <=> Pyruvate. ATP + Pyruvate <=> ADP + Phosphoenolpyruvate (R00200, EC 2.7.1.40). Catalysed by pyruvate kinase: pyk (V144x_03210).

Reaction sequence 8:
Step 1: GTP <=> Formamidopyrimidine nucleoside triphosphate. GTP + H2O <=> Formamidopyrimidine nucleoside triphosphate (R00428, EC 3.5.4.16). Catalysed by GTP cyclohydrolase IB: folE2 (V144x_16470).
Step 2: Formamidopyrimidine nucleoside triphosphate <=> 2,5-Diaminopyrimidine nucleoside triphosphate. Formamidopyrimidine nucleoside triphosphate + H2O <=> 2,5-Diaminopyrimidine nucleoside triphosphate + Formate (R05046, EC 3.5.4.16). Catalysed by GTP cyclohydrolase IB: folE2.
Step 3: 2,5-Diaminopyrimidine nucleoside triphosphate <=> 2,5-Diamino-6-(5'-triphosphoryl-3',4'-trihydroxy-2'-oxopentyl)-amino-4-oxopyrimidine (R05048, EC 3.5.4.16). Catalysed by GTP cyclohydrolase IB: folE2.
Step 4: 2,5-Diamino-6-(5'-triphosphoryl-3',4'-trihydroxy-2'-oxopentyl)-amino-4-oxopyrimidine <=> 7,8-Dihydroneopterin 3'-triphosphate. 7,8-Dihydroneopterin 3'-triphosphate + H2O <=> 2,5-Diamino-6-(5'-triphosphoryl-3',4'-trihydroxy-2'-oxopentyl)-amino-4-oxopyrimidine (R04639, EC 3.5.4.16). Catalysed by GTP cyclohydrolase IB: folE2.
Step 5: 7,8-Dihydroneopterin 3'-triphosphate <=> 6-Carboxy-5,6,7,8-tetrahydropterin. 7,8-Dihydroneopterin 3'-triphosphate + H2O <=> 6-Carboxy-5,6,7,8-tetrahydropterin + Acetaldehyde + Triphosphate (R09959, EC 4.1.2.50). Catalysed by 6-pyruvoyltetrahydropterin/6-carboxytetrahydropterin synthase: queD_1 (V144x_46310), queD_2 (V144x_57920).
Step 6: 6-Carboxy-5,6,7,8-tetrahydropterin <=> 7-Carboxy-7-carbaguanine. 6-Carboxy-5,6,7,8-tetrahydropterin <=> 7-Carboxy-7-carbaguanine + Ammonia (R10002, EC 4.3.99.3). Catalysed by 7-carboxy-7-deazaguanine synthase: queE (V144x_50800).
Step 7: 7-Carboxy-7-carbaguanine <=> 7-Cyano-7-carbaguanine. 2 ATP + Ammonia + 7-Carboxy-7-carbaguanine <=> 2 AMP + 2 Diphosphate + 7-Cyano-7-carbaguanine (R09978, EC 6.3.4.20). Catalysed by 7-cyano-7-deazaguanine synthase: queC (V144x_24220).
Step 8: 7-Cyano-7-carbaguanine <=> 7-Aminomethyl-7-carbaguanine. 7-Aminomethyl-7-carbaguanine + 2 NADP+ <=> 7-Cyano-7-carbaguanine + 2 NADPH + 2 H+ (R07605, EC 1.7.1.13). Catalysed by 7-cyano-7-deazaguanine reductase: queF (V144x_30450).

Reaction sequence 9:
Step 1: Phosphoenolpyruvate + D-Erythrose 4-phosphate <=> 2-Dehydro-3-deoxy-D-arabino-heptonate 7-phosphate. Phosphoenolpyruvate + D-Erythrose 4-phosphate + H2O <=> 2-Dehydro-3-deoxy-D-arabino-heptonate 7-phosphate + Orthophosphate (R01826, EC 2.5.1.54). Catalysed by 3-deoxy-7-phosphoheptulonate synthase: aroF_2 (V144x_57320); 3-deoxy-7-phosphoheptulonate synthase: aroF_1 (V144x_21920).
Step 2: 2-Dehydro-3-deoxy-D-arabino-heptonate 7-phosphate <=> 3-Dehydroquinate. 2-Dehydro-3-deoxy-D-arabino-heptonate 7-phosphate <=> 3-Dehydroquinate + Orthophosphate (R03083, EC 4.2.3.4). Catalysed by 3-dehydroquinate synthase: aroB (V144x_10650).
Step 3: 3-Dehydroquinate <=> 3-Dehydroshikimate. 3-Dehydroquinate <=> 3-Dehydroshikimate + H2O (R03084, EC 4.2.1.10). Catalysed by 3-dehydroquinate dehydratase / shikimate dehydrogenase: aroE_3 (V144x_55270).
Step 4: 3-Dehydroshikimate <=> Shikimate. Shikimate + NADP+ <=> 3-Dehydroshikimate + NADPH + H+ (R02413, EC 1.1.1.25). Catalysed by shikimate dehydrogenase: aroE_2 (V144x_47450); 3-dehydroquinate dehydratase / shikimate dehydrogenase: aroE_3.
Step 5: Shikimate <=> Shikimate 3-phosphate. ATP + Shikimate <=> ADP + Shikimate 3-phosphate (R02412, EC 2.7.1.71). Catalysed by shikimate kinase: aroK_1 (V144x_47440), aroK_2 (V144x_57330).
Step 6: Shikimate 3-phosphate <=> 5-O-(1-Carboxyvinyl)-3-phosphoshikimate. Phosphoenolpyruvate + Shikimate 3-phosphate <=> Orthophosphate + 5-O-(1-Carboxyvinyl)-3-phosphoshikimate (R03460, EC 2.5.1.19). Catalysed by 3-phosphoshikimate 1-carboxyvinyltransferase: aroA (V144x_18350).
Step 7: 5-O-(1-Carboxyvinyl)-3-phosphoshikimate <=> Chorismate. 5-O-(1-Carboxyvinyl)-3-phosphoshikimate <=> Chorismate + Orthophosphate (R01714, EC 4.2.3.5). Catalysed by chorismate synthase: aroC (V144x_12180).

Reaction sequence 10 (genes listed for only part of it):
Step 1: Oxaloacetate + Propanoyl-CoA <=> 2-Methylcitrate. 2-Methylcitrate + CoA <=> Propanoyl-CoA + Oxaloacetate + H2O (R00931, EC 2.3.3.5). Catalysed by 2-methylcitrate synthase: prpC (V144x_13130), citZ_2 (V144x_14580).
Step 2: 2-Methylcitrate <=> 2-Methyl-trans-aconitate. Reaction R11263.
Step 3: 2-Methyl-trans-aconitate <=> (Z)-But-2-ene-1,2,3-tricarboxylate. Reaction R11264.
Alternative to steps 2-3: 2-Methylcitrate <=> (Z)-But-2-ene-1,2,3-tricarboxylate. 2-Methylcitrate <=> (Z)-But-2-ene-1,2,3-tricarboxylate + H2O (R04424, EC 4.2.1.79). Catalysed by 2-methylcitrate dehydratase: prpD (V144x_13140).
Step 4: (Z)-But-2-ene-1,2,3-tricarboxylate <=> (2S,3R)-3-Hydroxybutane-1,2,3-tricarboxylate. (2S,3R)-3-Hydroxybutane-1,2,3-tricarboxylate <=> (Z)-But-2-ene-1,2,3-tricarboxylate + H2O (R04425, EC 4.2.1.99). Catalysed by aconitate hydratase A / 2-methylisocitrate dehydratase: acn (V144x_45630).
Step 5: (2S,3R)-3-Hydroxybutane-1,2,3-tricarboxylate <=> Succinate. (2S,3R)-3-Hydroxybutane-1,2,3-tricarboxylate <=> Pyruvate + Succinate (R00409, EC 4.1.3.30). Catalysed by methylisocitrate lyase: prpB (V144x_13120).
Step 6: Succinate <=> Fumarate. Quinone + Succinate <=> Hydroquinone + Fumarate (R02164, EC 1.3.5.1). Catalysed by succinate dehydrogenase flavoprotein subunit: frdA (V144x_45000); succinate dehydrogenase iron-sulfur subunit: frdB (V144x_44990).
Step 7: Fumarate <=> (S)-Malate. (S)-Malate <=> Fumarate + H2O (R01082, EC 4.2.1.2). Catalysed by fumarate hydratase, class II: fumC (V144x_56350).
Step 8: (S)-Malate <=> Oxaloacetate. (S)-Malate + NAD+ <=> Oxaloacetate + NADH + H+ (R00342, EC 1.1.1.37). Catalysed by malate dehydrogenase: mdh (V144x_24280).

Name of this pathway: Metabolic pathways - Gimesia aquarii
KEGG pathway gaw01100
Class: Pathway map
